One subsystem of Lactobacillus casei strain GCRL 163 (Tjmoutinho/Lactobacillus), a genome-scale metabolic model of Lacticaseibacillus casei: 4 reactions and 2 genes.
The model file names no subsystems; reactions are grouped by the subsystem or pathway that their identifiers have in BiGG, VMH, KEGG or MetaCyc, so a group may be only a fragment of its pathway.

1. 5,6,7,8-tetrahydrobiopterin:NAD+ oxidoreductase, EC 1.5.1.34, 1.6.99.7
   NADH + H+ + Dihydrobiopterin <=> NAD + Tetrahydrobiopterin  (cytosol)
   Genes: 1582__SBML_DOTXSBML_DOT__peg_._846

2. 5,6,7,8-tetrahydrobiopterin:NADP+ oxidoreductase, EC 1.5.1.34
   NADPH + H+ + Dihydrobiopterin <=> NADP + Tetrahydrobiopterin  (cytosol)
   Genes: 1582__SBML_DOTXSBML_DOT__peg_._846

3. 7,8-dihydropteroate:L-glutamate ligase (ADP-forming), EC 6.3.2.12, 6.3.2.17
   ATP + L-Glutamate + Dihydropteroate => ADP + Phosphate + H+ + Dihydrofolate  (cytosol)
   Genes: 1582__SBML_DOTXSBML_DOT__peg_._675 and 1582__SBML_DOTXSBML_DOT__peg_._675

4. Tetrahydrofolate:L-glutamate gamma-ligase (ADP-forming), EC 6.3.2.17
   ATP + L-Glutamate + Tetrahydrofolate => ADP + Phosphate + H+ + THF-L-glutamate  (cytosol)
   Genes: 1582__SBML_DOTXSBML_DOT__peg_._675 and 1582__SBML_DOTXSBML_DOT__peg_._675

Genes: 1582__SBML_DOTXSBML_DOT__peg_._846, 1582__SBML_DOTXSBML_DOT__peg_._675

Subsystem: Folate biosynthesis